AGORA2 Bacillus atrophaeus BACI051 E: Thiamine metabolism
Organism: Bacillus atrophaeus BACI051 E
18 reactions and 33 genes.

reaction | equation | compartment | EC | gene rule | PMID
AHMMPS: 4-amino-5-hydroxymethyl-2-methylpyrimidine synthetase | 5-amino-1-(5-phospho-D-ribosyl)imidazole + H2O => 4-Amino-5-hydroxymethyl-2-methylpyrimidine + glycolaldehyde + 0.5 O2 + phosphate | cytosol | - | BAC51E_RS00120 | -
HMPK1: hydroxymethylpyrimidine kinase (ATP) | 4-Amino-5-hydroxymethyl-2-methylpyrimidine + ATP => 4-Amino-2-methyl-5-phosphomethylpyrimidine + ADP + H+ | cytosol | 2.7.1.49 | BAC51E_RS03210 | -
PMPK: phosphomethylpyrimidine kinase | 4-Amino-2-methyl-5-phosphomethylpyrimidine + ATP => 2-Methyl-4-amino-5-hydroxymethylpyrimidine diphosphate + ADP | cytosol | 2.7.4.7 | 882455.3.657_18.peg | -
TMPPP: thiamine-phosphate diphosphorylase | 2-Methyl-4-amino-5-hydroxymethylpyrimidine diphosphate + 4-Methyl-5-(2-phosphoethyl)-thiazole + H+ => Diphosphate + Thiamin monophosphate | cytosol | 2.5.1.3 | BAC51E_RS15240 | -
TMPK: thiamine-phosphate kinase | ATP + Thiamin monophosphate => ADP + Thiamine diphosphate | cytosol | 2.7.4.16 | BAC51E_RS01660 or WP_003328538.1 | -
TDP: Thiamin Pyrophosphatase | H2O + Thiamine diphosphate => H+ + phosphate + Thiamin monophosphate | cytosol | 3.6.1.-, 3.6.1.15 | WP_013390615.1 | -
TMPPP_1: Thiamine-phosphate diphosphorylase | 2-Methyl-4-amino-5-hydroxymethylpyrimidine diphosphate + 4-Methyl-5-[2-(phosphonooxy)ethyl]-1,3-thiazole-2-carboxylate + 2 H+ <=> CO2 + Diphosphate + Thiamin monophosphate | cytosol | - | 882455.3.3193_5.peg | -
AMPMS2: 4-amino-2-methyl-5-phosphomethylpyrimidine synthetase | 5-amino-1-(5-phospho-D-ribosyl)imidazole + H2O + NAD+ => 4-Amino-2-methyl-5-phosphomethylpyrimidine + 2 Formate + 3 H+ + NADH | cytosol | - | - | -
AMPMS3: 4-amino-2-methyl-5-phosphomethylpyrimidine synthetase | 5-amino-1-(5-phospho-D-ribosyl)imidazole + S-Adenosyl-L-methionine => 4-Amino-2-methyl-5-phosphomethylpyrimidine + carbon monoxide + 5-Deoxyadenosine + Formate + 2 H+ + L-methionine | cytosol | - | 882455.3.7_16.peg | -
GLYO: Glycine oxidase | Glycine + O2 => Hydrogen peroxide + Iminoglycine | cytosol | 1.4.3.19 | 882455.3.661.peg | -
DXYTST: Thiazole synthase | 1-deoxy-D-xylulose 5-phosphate + Iminoglycine + Thiocarboxy-[ThiS protein] <=> 2-[(2R,5Z)-2-Carboxy-4-methylthiazol-5(2H)-ylidene]ethyl phosphate + 2 H2O + H+ + [ThiS protein] | cytosol | - | 882455.3.659.peg | -
GLYO1: Glycine oxidase | Glycine + H2O + O2 => glyoxylate + Hydrogen peroxide + Ammonium | cytosol | 1.4.3.19, 1.4.3.3 | BAC51E_RS03230 or WP_003327560.1 | -
THII: tRNA uracil 4-sulfurtransferase | Adenylyl-[ThiS protein] + S-sulfanylcysteine-[IscS protein] + NADPH <=> AMP + HS-[IscS protein] + NADP+ + Thiocarboxy-[ThiS protein] | cytosol | - | 882455.3.1106_15.peg | -
THZPSN: thiazole phosphate synthesis | ATP + L-cysteine + 1-deoxy-D-xylulose 5-phosphate + L-tyrosine => 4-Hydroxy-benzyl alcohol + 4-Methyl-5-(2-phosphoethyl)-thiazole + L-alanine + AMP + CO2 + H2O + H+ + Diphosphate | cytosol | - | (BAC51E_RS10115 or BAC51E_RS03215) and unknown gene and BAC51E_RS03220 and unknown gene and (WP_003325308.1 or WP_003325257.1 or WP_003327024.1 or BAC51E_RS13225 or BAC51E_RS13745 or BAC51E_RS15775) and BAC51E_RS03225 | -
TMDPK: Thiamin Pyrophosphokinase (Ec 2.7.6.2) | ATP + Thiamin => AMP + H+ + Thiamine diphosphate | cytosol | 2.7.6.2 | BAC51E_RS07015 | -
TMK: thiamine kinase | ATP + Thiamin => ADP + H+ + Thiamin monophosphate | cytosol | 2.7.1.89 | WP_013390704.1 | -
TMN: thiaminase | H2O + Thiamin => 4-Amino-5-hydroxymethyl-2-methylpyrimidine + 4-Methyl-5-(2-hydroxyethyl)-thiazole + H+ | cytosol | 3.5.99.2 | BAC51E_RS03240 or (BAC51E_RS13900 or WP_003326766.1 or BAC51E_RS02240 or WP_003327947.1) | -
HETZK: hydroxyethylthiazole kinase | 4-Methyl-5-(2-hydroxyethyl)-thiazole + ATP => 4-Methyl-5-(2-phosphoethyl)-thiazole + ADP + H+ | cytosol | 2.7.1.50 | WP_013390689.1 or BAC51E_RS15245 | -

Genes: BAC51E_RS00120, 882455.3.7_16.peg, 882455.3.659.peg, 882455.3.661.peg, BAC51E_RS03230, WP_003327560.1, WP_013390689.1, BAC51E_RS15245, BAC51E_RS03210, 882455.3.657_18.peg, WP_013390615.1, 882455.3.1106_15.peg, BAC51E_RS10115, BAC51E_RS03215, BAC51E_RS03220, WP_003325308.1, WP_003325257.1, WP_003327024.1, BAC51E_RS13225, BAC51E_RS13745, BAC51E_RS15775, BAC51E_RS03225, BAC51E_RS07015, WP_013390704.1, BAC51E_RS03240, BAC51E_RS13900, WP_003326766.1, BAC51E_RS02240, WP_003327947.1, BAC51E_RS01660, WP_003328538.1, BAC51E_RS15240, 882455.3.3193_5.peg